Fatty acid synthesis in an organism or community that the file does not name
Subsystem of 1056_or_mb1_mdr_rdr_dp_mb2_lib_bz_fix (JorgeAEP/JorgeEspejel_MasterThesis), a genome-scale metabolic model of an organism or community that the file does not name. It holds 3 reactions and 4 genes.
The model file names no subsystems; reactions are grouped by the subsystem or pathway that their identifiers have in BiGG, VMH, KEGG or MetaCyc, so a group may be only a fragment of its pathway.

1. B-ketoacyl synthetase (octadecanoate), EC 2.3.1.41
   Acetyl-CoA + 23 H+ + 8 Malonyl CoA + 16 NADPH → 8 CO2 + 9 CoA + 7 H2O + 16 NADP+ + Octadecanoate (n-C18:0)  (cytosol)
   Genes: (LGNGDG_00159 and LGNGDG_02605 and LGNGDG_03937) or (LGNGDG_02052 and LGNGDG_02605 and LGNGDG_03937)

2. B-ketoacyl synthetase (n-C18:1)
   Acetyl-CoA + 22 H+ + 8 Malonyl CoA + 15 NADPH → 8 CO2 + 9 CoA + 7 H2O + 15 NADP+ + Octadecenoate (n-C18:1)  (cytosol)
   Genes: (LGNGDG_00159 and LGNGDG_02605 and LGNGDG_03937) or (LGNGDG_02052 and LGNGDG_02605 and LGNGDG_03937)

3. B-ketoacyl synthetase (n-C16:1)
   Acetyl-CoA + 19 H+ + 7 Malonyl CoA + 13 NADPH → 7 CO2 + 8 CoA + 6 H2O + Hexadecenoate (n-C16:1) + 13 NADP+  (cytosol)
   Genes: (LGNGDG_00159 and LGNGDG_02605 and LGNGDG_03937) or (LGNGDG_02052 and LGNGDG_02605 and LGNGDG_03937)

Genes: LGNGDG_00159, LGNGDG_02605, LGNGDG_03937, LGNGDG_02052